Biosynthesis of unsaturated fatty acids in Pseudomonas aeruginosa
Subsystem of Pseudomonas_aeruginosa_BLD16_1_SEED_model (liaochen1988/Source_code_for_Pseudomonas_Metabolomics_Paper), a genome-scale metabolic model of Pseudomonas aeruginosa. It holds 10 reactions and 1 gene.
The model file names no subsystems; reactions are grouped by the subsystem or pathway that their identifiers have in BiGG, VMH, KEGG or MetaCyc, so a group may be only a fragment of its pathway.

reaction | equation | compartment | EC | gene rule | PMID
rxn11726_c0: rxn11726 | H2O + (7Z,10Z,13Z,16Z)-Docosatetraenoyl-CoA ⇌ CoA + 2 H+ + Adrenic acid | cytosol_0 | 3.1.2.- | fig|287.6642.peg.1453 | -
rxn11723_c0: rxn11723 | H2O + Nervonoyl-CoA ⇌ CoA + 2 H+ + Nervonic acid | cytosol_0 | 3.1.2.- | fig|287.6642.peg.1453 | -
rxn11724_c0: rxn11724 | H2O + (7Z,10Z,13Z,16Z,19Z)-Docosapentaenoyl-CoA ⇌ CoA + 2 H+ + Docosapentaenoic acid | cytosol_0 | 3.1.2.- | fig|287.6642.peg.1453 | -
rxn11721_c0: rxn11721 | H2O + Icosenoyl-CoA ⇌ CoA + 2 H+ + Icosenoic acid | cytosol_0 | 3.1.2.- | fig|287.6642.peg.1453 | -
rxn11719_c0: rxn11719 | H2O + Behenoyl-CoA ⇌ CoA + H+ + Docosanoate | cytosol_0 | 3.1.2.- | fig|287.6642.peg.1453 | -
rxn11722_c0: rxn11722 | H2O + Docosenoyl-CoA ⇌ CoA + 2 H+ + Erucic acid | cytosol_0 | 3.1.2.- | fig|287.6642.peg.1453 | -
rxn11801_c0: rxn11801 | H2O + (13Z,16Z)-Docosadi-13,16-enoyl-CoA ⇌ CoA + 2 H+ + 13,16-Docosadienoic acid | cytosol_0 | 3.1.2.- | fig|287.6642.peg.1453 | -
rxn11727_c0: rxn11727 | H2O + (11Z,14Z,17Z)-Icosatrienoyl-CoA ⇌ CoA + 2 H+ + ETA | cytosol_0 | 3.1.2.- | fig|287.6642.peg.1453 | -
rxn11720_c0: rxn11720 | H2O + Lignoceroyl-CoA ⇌ CoA + 2 H+ + tetracosanoate | cytosol_0 | 3.1.2.- | fig|287.6642.peg.1453 | -
rxn11725_c0: rxn11725 | H2O + (11Z,14Z)-Icosadienoyl-CoA ⇌ CoA + 2 H+ + Icosadienoic acid | cytosol_0 | 3.1.2.- | fig|287.6642.peg.1453 | -